Lipoic acid Metabolism in Komagataella phaffii GS115
Subsystem of P. pastoris model iMT1026 v3 (edkerk/pcSecYeastSpecies), a genome-scale metabolic model of Komagataella phaffii GS115. It holds 6 reactions and 8 genes.

reaction | equation | compartment | EC | gene rule | PMID
3H3M2OPS: (R)-2,3-Dihydroxy-3-methylpentanoate:NADP+ oxidoreductase | (S)-2-Aceto-2-hydroxybutanoate → (R)-3-Hydroxy-3-methyl-2-oxopentanoate | mitochondrion | 1.1.1.86 | PAS_chr1-1_0432 | -
BTNAPOCL: Biotinyl-5'-AMP:apo-[carboxylase] ligase (AMP-forming) | Biotinyl-5'-AMP + Apo-[carboxylase] → AMP + Holo-[carboxylase] | cytoplasm | 6.3.4.9, 6.3.4.10, 6.3.4.11, 6.3.4.15 | PAS_chr3_0569 | - Closed in the default model.
DHDPP: Farnesyl diphosphate:Isopentenyl diphosphate farnesyl cistransferase | 13 Isopentenyl diphosphate + Farnesyl diphosphate → 13 Diphosphate + Dehydrodolichol diphosphate | cytoplasm | 2.5.1.31, 2.5.1.- | PAS_chr4_0818 or PAS_chr1-1_0424 | -
GPIAT: glucosaminylphosphatidyl inositol acetyltransferase | D-glucosaminylphosphatidylinositol + Palmitoyl-CoA ⇌ G00145 + CoA | endoplasmic reticulum | 2.3.-.- | PAS_chr3_0369 or PAS_chr3_0454 | -
CERASE224: Ceramidase (cer2_24) | H2O + Phytoceramide(C18:C24) → tetracosanoate + Phytosphingosine | cytoplasm | 3.5.1.23 | PAS_chr2-2_0252 or PAS_c034_0025 | -
CERASE226: Ceramidase (cer2_26) | H2O + Phytoceramide(C18:C26) → hexacosanoate + Phytosphingosine | cytoplasm | 3.5.1.23 | PAS_chr2-2_0252 or PAS_c034_0025 | -